Path2Models BMID000000141051: Vitamin B6 metabolism
Organism: Burkholderia cenocepacia (strain MC0-3)
24 reactions and 22 genes.
The model assigns no subsystems; reactions are grouped by the KEGG pathway of their KEGG reaction, so a group may be only a fragment of its pathway. Arrows are two-way because the pipeline did not curate directions.

1. Pyridoxamine-5'-phosphate:oxygen oxidoreductase (deaminating) (MNXR4532_i), EC 1.4.3.5
   H2O + pyridoxamine 5'-phosphate(1-) + dioxygen <=> NH4(+) + pyridoxal 5'-phosphate + hydrogen peroxide  (intracellular)
   Genes: Bcenmc03_2592 or MetaCyc_GHD9_151_MONOMER or MetaCyc_GHD9_267_MONOMER or MetaCyc_GHD9_2664_MONOMER

2. Pyridoxamine:oxygen oxidoreductase (deaminating) (MNXR14875_i), EC 1.4.3.5
   H2O + dioxygen + pyridoxaminium(1+) <=> NH4(+) + hydrogen peroxide + pyridoxal  (intracellular)
   Genes: Bcenmc03_2592

3. 2-(Acetamidomethylene)succinate amidohydrolase (deaminating, decarboxylating) (MNXR6534_i), EC 3.5.1.29
   H(+) + 2-(acetamidomethylidene)succinate(2-) + 2 H2O <=> CO(2) + NH4(+) + 4-oxobutanoate + acetate  (intracellular)

4. R07406 (MNXR60406_i), EC 1.1.1.262
   2 H(+) + (2S)-2-amino-3-oxo-4-(phosphonatooxy)butanoate <=> 3-ammonio-2-oxopropyl phosphate(1-) + CO(2)  (intracellular)

5. pyridoxine 5'-phosphate synthase (MNXR8716_i), EC 2.6.99.2
   H(+) + 2 H2O + pyridoxine 5'-phosphate(2-) + phosphate <=> 3-ammonio-2-oxopropyl phosphate(1-) + 1-deoxy-D-xylulose 5-phosphate(2-)  (intracellular)
   Genes: Bcenmc03_1095 or MetaCyc_GHD9_1129_MONOMER

6. 3-Hydroxy-2-methylpyridine-4,5-dicarboxylate 4-carboxy-lyase (MNXR7050_i), EC 4.1.1.51
   H(+) + 5-hydroxy-6-methylpyridine-3,4-dicarboxylate <=> CO(2) + 5-hydroxy-6-methylpyridine-3-carboxylate  (intracellular)

7. 3-hydroxy-2-methylpyridine-5-carboxylate,NADPH:oxygen oxidoreductase (decyclizing) (MNXR7515_i), EC 1.14.12.4
   5-hydroxy-6-methylpyridine-3-carboxylate + dioxygen + NADPH <=> 2-(acetamidomethylidene)succinate(2-) + NADP(+)  (intracellular)

8. Pyridoxine:NADP+ 4-oxidoreductase (MNXR6914_i), EC 1.1.1.65
   H(+) + pyridoxal + NADPH <=> pyridoxine + NADP(+)  (intracellular)
   Genes: Bcenmc03_2592

9. ATP:pyridoxine 5'-phosphotransferase (MNXR4539_i), EC 2.7.1.-, 2.7.1.35
   H(+) + pyridoxine 5'-phosphate(2-) + ADP <=> ATP + pyridoxine  (intracellular)
   Genes: Bcenmc03_1143

10. Pyridoxine:oxygen oxidoreductase (deaminating) (MNXR4540_i), EC 1.1.3.12, 1.4.3.5
   dioxygen + pyridoxine <=> hydrogen peroxide + pyridoxal  (intracellular)
   Genes: Bcenmc03_2592 or MetaCyc_GHD9_104_MONOMER

11. ATP:pyridoxal 5'-phosphotransferase (MNXR4538_i), EC 2.7.1.35
   H(+) + pyridoxal 5'-phosphate + ADP <=> ATP + pyridoxal  (intracellular)
   Genes: Bcenmc03_1143 or MetaCyc_GHD9_1181_MONOMER

12. pyridoxal-5'-phosphate phosphohydrolase (MNXR4543_i), EC 3.1.3.74
   pyridoxal + phosphate <=> pyridoxal 5'-phosphate + H2O  (intracellular)
   Genes: Bcenmc03_1143

13. Pyridoxine 5-phosphate:oxygen oxidoreductase (MNXR4138_i), EC 1.4.3.5
   dioxygen + pyridoxine 5'-phosphate(2-) <=> pyridoxal 5'-phosphate + hydrogen peroxide  (intracellular)
   Genes: Bcenmc03_2592 or MetaCyc_GHD9_2664_MONOMER

14. Pyridoxamine:pyruvate aminotransferase (MNXR8229_i), EC 2.6.1.30
   pyruvate + pyridoxaminium(1+) <=> pyridoxal + L-alanine zwitterion  (intracellular)

15. Pyridoxal:NAD+ 4-oxidoreductase (MNXR6819_i), EC 1.1.1.107
   H(+) + NADH(2-) + 4-pyridoxolactone <=> pyridoxal + NAD(+)  (intracellular)
   Genes: MetaCyc_GHD9_6394_MONOMER or MetaCyc_GHD9_6636_MONOMER

16. NAD-dependent threonine 4-phosphate dehydrogenase (MNXR56517_i), EC 1.1.1.262
   2 H(+) + NADH(2-) + (2S)-2-amino-3-oxo-4-(phosphonatooxy)butanoate <=> 4-(phosphonooxy)-L-threonine + NAD(+)  (intracellular)
   Genes: Bcenmc03_2736 or Bcenmc03_4373 or Bcenmc03_6954 or MetaCyc_GHD9_4451_MONOMER or MetaCyc_GHD9_7041_MONOMER or MetaCyc_GHD9_2809_MONOMER

17. 4-phospho-D-erythronate:NAD+ 2-oxidoreductase (MNXR4160_i), EC 1.1.1.290
   H(+) + NADH(2-) + (R)-3-hydroxy-2-oxo-4-(phosphonatoooxy)butanoate <=> 4-O-phosphonato-D-erythronate(3-) + NAD(+)  (intracellular)

18. D-erythrose 4-phosphate:NAD+ oxidoreductase (MNXR1822_i), EC 1.2.1.72
   H2O + D-erythrose 4-phosphate(2-) + NAD(+) <=> 2 H(+) + NADH(2-) + 4-O-phosphonato-D-erythronate(3-)  (intracellular)
   Genes: MetaCyc_GHD9_628_MONOMER

19. O-Phospho-4-hydroxy-L-threonine phospho-lyase (adding water) (MNXR239_i), EC 4.2.3.1
   H2O + 4-(phosphonooxy)-L-threonine <=> 4-hydroxy-L-threonine + phosphate  (intracellular)
   Genes: Bcenmc03_1877 or Bcenmc03_3403

20. O-Phospho-4-hydroxy-L-threonine:2-oxoglutarate aminotransferase (MNXR32039_i), EC 2.6.1.52
   2-oxoglutarate + 4-(phosphonooxy)-L-threonine <=> (R)-3-hydroxy-2-oxo-4-(phosphonatoooxy)butanoate + L-glutamate  (intracellular)
   Genes: Bcenmc03_1001 or MetaCyc_GHD9_1033_MONOMER

21. pyridoxine-5'-phosphate phosphohydrolase (MNXR4141_i), EC 3.1.3.74
   H2O + pyridoxine 5'-phosphate(2-) <=> pyridoxine + phosphate  (intracellular)
   Genes: Bcenmc03_1143

22. ATP:pyridoxal 5'-phosphotransferase (MNXR4534_i), EC 2.7.1.35
   H(+) + pyridoxamine 5'-phosphate(1-) + ADP <=> ATP + pyridoxaminium(1+)  (intracellular)
   Genes: Bcenmc03_1143 or MetaCyc_GHD9_1181_MONOMER

23. pyridoxamine-5'-phosphate phosphohydrolase (MNXR3064_i), EC 3.1.3.74
   H2O + pyridoxamine 5'-phosphate(1-) <=> pyridoxaminium(1+) + phosphate  (intracellular)
   Genes: Bcenmc03_1143

24. 4-Pyridoxolactone lactonohydrolase (MNXR6263_i), EC 3.1.1.27
   H(+) + 4-pyridoxate <=> 4-pyridoxolactone + H2O  (intracellular)

Genes: Bcenmc03_2592, MetaCyc_GHD9_151_MONOMER, MetaCyc_GHD9_267_MONOMER, MetaCyc_GHD9_2664_MONOMER, Bcenmc03_1143, MetaCyc_GHD9_1181_MONOMER, Bcenmc03_1877, Bcenmc03_3403, Bcenmc03_2736, Bcenmc03_4373, Bcenmc03_6954, MetaCyc_GHD9_4451_MONOMER, MetaCyc_GHD9_7041_MONOMER, MetaCyc_GHD9_2809_MONOMER, Bcenmc03_1001, MetaCyc_GHD9_1033_MONOMER, MetaCyc_GHD9_104_MONOMER, Bcenmc03_1095, MetaCyc_GHD9_1129_MONOMER, MetaCyc_GHD9_628_MONOMER, MetaCyc_GHD9_6394_MONOMER, MetaCyc_GHD9_6636_MONOMER